A KEGG organism pathway
Organism: Bifidobacterium longum subsp. longum JDM301 (Prokaryotes > Bacteria > Actinomycetota > Bifidobacterium)
Genes are placed on KEGG's reference pathway by orthology. The organism may not use every step.

Reactions
* Hexadecanoic acid <=> Palmitoyl-CoA. ATP + Hexadecanoic acid + CoA <=> AMP + Palmitoyl-CoA + Diphosphate (R01280, EC 6.2.1.3). Catalysed by long-chain-fatty-acid---CoA ligase: BLJ_0409, BLJ_0893, BLJ_1105, BLJ_1549.
* Primary alcohol <=> Aldehyde. Primary alcohol + NAD+ <=> Aldehyde + NADH + H+ (R00623, EC 1.1.1.1). Catalysed by acetaldehyde dehydrogenase / alcohol dehydrogenase: BLJ_1756.
* Aldehyde <=> Fatty acid. Aldehyde + NAD+ + H2O <=> Fatty acid + NADH + H+ (R00631, EC 1.2.1.3). Catalysed by aldehyde dehydrogenase (NAD+): BLJ_0565.

This pathway is Fatty acid degradation - Bifidobacterium longum subsp. longum JDM301.
KEGG pathway bll00071
Class: Metabolism > Lipid metabolism

Modules complete in this genome
* beta-Oxidation, acyl-CoA synthesis (M00086)
